A KEGG organism pathway
Organism: Bacillus velezensis CAU B946 (Prokaryotes > Bacteria > Bacilli > Bacillus)
Projected from a reference pathway through KEGG orthologs, so not all of it need apply to this organism.

Reaction sequence 1
1. 5-Phospho-alpha-D-ribose 1-diphosphate <=> 1-(5-Phospho-D-ribosyl)-ATP. 1-(5-Phospho-D-ribosyl)-ATP + Diphosphate <=> ATP + 5-Phospho-alpha-D-ribose 1-diphosphate (R01071, EC 2.4.2.17). Catalysed by ATP phosphoribosyltransferase: hisG (BACAU_3242); ATP phosphoribosyltransferase regulatory subunit: hisZ (BACAU_3243).
2. 1-(5-Phospho-D-ribosyl)-ATP => Phosphoribosyl-AMP. 1-(5-Phospho-D-ribosyl)-ATP + H2O <=> Phosphoribosyl-AMP + Diphosphate (R04035, EC 3.6.1.31). Catalysed by phosphoribosyl-AMP cyclohydrolase / phosphoribosyl-ATP pyrophosphohydrolase: hisI (BACAU_3236).
3. Phosphoribosyl-AMP => 5-(5-Phospho-D-ribosylaminoformimino)-1-(5-phosphoribosyl)-imidazole-4-carboxamide. Phosphoribosyl-AMP + H2O <=> 5-(5-Phospho-D-ribosylaminoformimino)-1-(5-phosphoribosyl)-imidazole-4-carboxamide (R04037, EC 3.5.4.19). Catalysed by phosphoribosyl-AMP cyclohydrolase / phosphoribosyl-ATP pyrophosphohydrolase: hisI.
4. 5-(5-Phospho-D-ribosylaminoformimino)-1-(5-phosphoribosyl)-imidazole-4-carboxamide <=> N-(5'-Phospho-D-1'-ribulosylformimino)-5-amino-1-(5''-phospho-D-ribosyl)-4-imidazolecarboxamide (R04640, EC 5.3.1.16). Catalysed by phosphoribosylformimino-5-aminoimidazole carboxamide ribotide isomerase: hisA (BACAU_3238).
5. N-(5'-Phospho-D-1'-ribulosylformimino)-5-amino-1-(5''-phospho-D-ribosyl)-4-imidazolecarboxamide => D-erythro-1-(Imidazol-4-yl)glycerol 3-phosphate. N-(5'-Phospho-D-1'-ribulosylformimino)-5-amino-1-(5''-phospho-D-ribosyl)-4-imidazolecarboxamide + L-Glutamine <=> D-erythro-1-(Imidazol-4-yl)glycerol 3-phosphate + 1-(5'-Phosphoribosyl)-5-amino-4-imidazolecarboxamide + L-Glutamate (R04558, EC 4.3.2.10). Catalysed by imidazole glycerol-phosphate synthase subunit HisF: hisF (BACAU_3237); imidazole glycerol-phosphate synthase subunit HisH: hisH (BACAU_3239).
6. D-erythro-1-(Imidazol-4-yl)glycerol 3-phosphate => 3-(Imidazol-4-yl)-2-oxopropyl phosphate. D-erythro-1-(Imidazol-4-yl)glycerol 3-phosphate <=> 3-(Imidazol-4-yl)-2-oxopropyl phosphate + H2O (R03457, EC 4.2.1.19). Catalysed by imidazoleglycerol-phosphate dehydratase: hisB (BACAU_3240).
7. 3-(Imidazol-4-yl)-2-oxopropyl phosphate <=> L-Histidinol phosphate. L-Histidinol phosphate + 2-Oxoglutarate <=> 3-(Imidazol-4-yl)-2-oxopropyl phosphate + L-Glutamate (R03243, EC 2.6.1.9). Catalysed by histidinol-phosphate aminotransferase: hisC (BACAU_2086).
8. L-Histidinol phosphate => L-Histidinol. L-Histidinol phosphate + H2O <=> L-Histidinol + Orthophosphate (R03013, EC 3.1.3.15). Catalysed by histidinol-phosphatase (PHP family): hisJ (BACAU_2673).
9. L-Histidinol => L-Histidinal. L-Histidinol + NAD+ <=> L-Histidinal + NADH + H+ (R03012, EC 1.1.1.23). Catalysed by histidinol dehydrogenase: hisD (BACAU_3241).
10. L-Histidinal => L-Histidine. L-Histidinal + H2O + NAD+ <=> L-Histidine + NADH + H+ (R01163, EC 1.1.1.23). Catalysed by histidinol dehydrogenase: hisD.

Reaction sequence 2 (genes listed for only part of it)
1. L-Histidine => Urocanate. L-Histidine <=> Urocanate + Ammonia (R01168, EC 4.3.1.3). Catalysed by histidine ammonia-lyase: hutH (BACAU_3662).
2. Urocanate => 4-Imidazolone-5-propanoate. 4-Imidazolone-5-propanoate <=> Urocanate + H2O (R02914, EC 4.2.1.49). Catalysed by urocanate hydratase: hutU (BACAU_3663).
3. 4-Imidazolone-5-propanoate => N-Formimino-L-glutamate. 4-Imidazolone-5-propanoate + H2O <=> N-Formimino-L-glutamate (R02288, EC 3.5.2.7). Catalysed by imidazolonepropionase: hutI (BACAU_3664).
4. N-Formimino-L-glutamate => N-Formyl-L-glutamate. Reaction R02286. No gene is listed for this step.
5. N-Formyl-L-glutamate => L-Glutamate. Reaction R00525. No gene is listed for this step.
Alternative to steps 4-5: N-Formimino-L-glutamate => L-Glutamate. N-Formimino-L-glutamate + H2O <=> L-Glutamate + Formamide (R02285, EC 3.5.3.8). Catalysed by formiminoglutamase: hutG (BACAU_3665).

Further reactions
Imidazole-4-acetaldehyde => Imidazole-4-acetate. Imidazole-4-acetaldehyde + NAD+ + H2O <=> Imidazole-4-acetate + NADH + H+ (R04065, EC 1.2.1.3). Catalysed by aldehyde dehydrogenase (NAD+): dhaS (BACAU_1906), ywdH (BACAU_2678), aldX2 (BACAU_3704).

Name of this pathway: Histidine metabolism - Bacillus velezensis CAU B946
KEGG pathway baq00340
Class: Metabolism > Amino acid metabolism

Modules complete in this genome
Histidine biosynthesis, PRPP => histidine (M00026)
Histidine degradation, histidine => N-formiminoglutamate => glutamate (M00045)
